ansatrienin biosynthesis in an organism or community that the file does not name
Subsystem of GCA_000165735.1 (dienerlab/2026_strain_course), a genome-scale metabolic model of an organism or community that the file does not name. It holds 6 reactions and 3 genes.

reaction | equation | compartment | EC | gene rule | PMID
alanine racemase | L-Alanine <=> D-Alanine | cytosol | 5.1.1.10, 5.1.1.1 | GL538187_1_14 or GL538208_1_525 or GL538208_1_68 | -
glutamine racemase | L-Glutamine <=> D-Glutamine | cytosol | 5.1.1.10, 5.1.1.1 | GL538187_1_14 or GL538208_1_525 or GL538208_1_68 | -
serine racemase | L-Serine <=> D-Serine | cytosol | 5.1.1.10, 5.1.1.1 | GL538187_1_14 or GL538208_1_525 or GL538208_1_68 | -
ornithine racemase | Ornithine <=> D-Ornithine | cytosol | 5.1.1.10, 5.1.1.1 | GL538187_1_14 or GL538208_1_525 or GL538208_1_68 | -
2-Amino-3-mercaptopropionic acid racemase | L-Cysteine <=> D-Cysteine | cytosol | 5.1.1.10, 5.1.1.1 | GL538187_1_14 or GL538208_1_525 or GL538208_1_68 | -
amino-acid racemase | L-Amino acid <=> D-Amino acid | cytosol | 5.1.1.10, 5.1.1.1 | GL538187_1_14 or GL538208_1_525 or GL538208_1_68 | -